One subsystem of nvulgaris (SophiaSantos/DesignOptimizationMicrobialCommunities), a genome-scale metabolic model of an organism or community that the file does not name: 12 reactions.
The model file names no subsystems; reactions are grouped by the subsystem or pathway that their identifiers have in BiGG, VMH, KEGG or MetaCyc, so a group may be only a fragment of its pathway.

1. Isocitrate+NADP+<=>Oxalosuccinate+NADPH+H+
   nadp NADP+ + icit Isocitrate <=> HC01434 Oxalosuccinate + nadph NADPH + h H+  (CYTOPLASMIC)

2. Oxalosuccinate<=>2-Oxoglutarate+CO2
   HC01434 Oxalosuccinate <=> co2 CO2 + akg 2-Oxoglutarate  (CYTOPLASMIC)

3. 2-Oxoglutarate+Thiamindiphosphate<=>3-Carboxy-1-hydroxypropyl-ThPP+CO2
   thmpp_Thiamin diphosphate_C12H19N4O7P2S + akg 2-Oxoglutarate <=> HC01435 3-Carboxy-1-hydroxypropyl-ThPP + co2 CO2  (CYTOPLASMIC)

4. 3-Carboxy-1-hydroxypropyl-ThPP+EnzymeN6-(lipoyl)lysine<=>[Dihydrolipoyllysine-residuesuccinyltransferase]S-succinyldihydrolipoyllysine+Thiamindiphosphate
   C15972_Enzyme N6-(lipoyl)lysine_C8H14NOS2R + HC01435 3-Carboxy-1-hydroxypropyl-ThPP <=> thmpp_Thiamin diphosphate_C12H19N4O7P2S + C16254_[Dihydrolipoyllysine-residue succinyltransferase] S-succinyldihydrolipoyllysine_C12H20NO4S2R  (CYTOPLASMIC)

5. CoA+[Dihydrolipoyllysine-residuesuccinyltransferase]S-succinyldihydrolipoyllysine<=>Succinyl-CoA+EnzymeN6-(dihydrolipoyl)lysine
   coa CoA + C16254_[Dihydrolipoyllysine-residue succinyltransferase] S-succinyldihydrolipoyllysine_C12H20NO4S2R <=> succoa Succinyl-CoA + C15973_Enzyme N6-(dihydrolipoyl)lysine_C8H16NOS2R  (CYTOPLASMIC)

6. ADP+Orthophosphate+Succinyl-CoA<=>ATP+Succinate+CoA
   succoa Succinyl-CoA + adp ADP + pi Orthophosphate <=> succ Succinate + coa CoA + atp ATP  (CYTOPLASMIC)

7. Acetyl-CoA+H2O+Oxaloacetate<=>Citrate+CoA
   oaa Oxaloacetate + H2O + accoa Acetyl-CoA <=> coa CoA + cit Citrate  (CYTOPLASMIC)

8. Citrate<=>cis-Aconitate+H2O
   cit Citrate <=> acon C cis-Aconitate + H2O  (CYTOPLASMIC)

9. Isocitrate<=>cis-Aconitate+H2O
   icit Isocitrate <=> acon C cis-Aconitate + H2O  (CYTOPLASMIC)

10. Ubiquinone+Succinate<=>Ubiquinol+Fumarate
   succ Succinate + C00399 Ubiquinone C14H18O4(C5H8)n <=> C00390 Ubiquinol C14H20O4(C5H8)n + fum Fumarate  (CYTOPLASMIC)

11. Fumarate+H2O<=>(S)-Malate
   fum Fumarate + H2O <=> mal L (S)-Malate  (CYTOPLASMIC)

12. (S)-Malate+NAD+<=>Oxaloacetate+NADH+H+
   mal L (S)-Malate + nad NAD+ <=> oaa Oxaloacetate + nadh NADH + h H+  (CYTOPLASMIC)

Subsystem: Citrate cycle (TCA cycle)